Path2Models BMID000000141968: Glycerophospholipid metabolism
Organism: Rahnella aquatilis HX2
30 reactions and 22 genes.
The model assigns no subsystems; reactions are grouped by the KEGG pathway of their KEGG reaction, so a group may be only a fragment of its pathway. Arrows are two-way because the pipeline did not curate directions.

1. CDP-diacylglycerol:L-serine 3-phosphatidyltransferase, EC 2.7.8.8
   H(+) + CMP + 3-sn-phosphatidyl-L-serine ⇌ a CDP-diacylglycerol + L-serine  (intracellular)
   Genes: Q7S_03435
   KEGG R01800

2. CTP:phosphatidate cytidyltransferase, EC 2.7.7.41
   H(+) + diphosphate(3-) + a CDP-diacylglycerol ⇌ H(+) + a 1,2-diacylglycerol-3-phosphate + CTP(3-)  (intracellular)
   Genes: Q7S_04095
   KEGG R01799

3. acyl-CoA:1-acyl-sn-glycerol-3-phosphate 2-O-acyltransferase, EC 2.3.1.51
   a 1,2-diacylglycerol-3-phosphate + CoA ⇌ 1-acyl-sn-glycerol 3-phosphate + acyl-CoA  (intracellular)
   Genes: Q7S_02925
   KEGG R02241

4. acyl-CoA:sn-glycerol-3-phosphate 1-O-acyltransferase, EC 2.3.1.15
   CoA + 1-acyl-sn-glycerol 3-phosphate ⇌ acyl-CoA + sn-glycerol 3-phosphate(2-)  (intracellular)
   Genes: Q7S_02795 or Q7S_14925 or Q7S_20810
   KEGG R00851

5. sn-Glycero-3-phosphoethanolamine glycerophosphohydrolase, EC 3.1.4.2, 3.1.4.46
   H2O + sn-glycero-3-phosphoethanolamine zwitterion ⇌ H(+) + ethanolamine + sn-glycerol 3-phosphate(2-)  (intracellular)
   Genes: Q7S_21245
   KEGG R01470

6. ethanolamine ammonia-lyase (acetaldehyde-forming), EC 4.3.1.7
   NH4(+) + acetaldehyde ⇌ ethanolamine  (intracellular)
   Genes: Q7S_05360 or Q7S_05365
   KEGG R00749

7. L-1-phosphatidylethanolamine:L-serine phosphatidyltransferase, EC 2.7.8.29
   ethanolamine + 3-sn-phosphatidyl-L-serine ⇌ sn-glycero-3-phosphoethanolamine zwitterion + L-serine  (intracellular)
   Genes: Q7S_02085
   KEGG R07376

8. Phosphatidylethanolamine 2-acylhydrolase, EC 3.1.1.4
   H2O + sn-glycero-3-phosphoethanolamine zwitterion ⇌ H(+) + fatty acid anion + 1-acyl-sn-glycero-3-phosphoethanolamine  (intracellular)
   Genes: Q7S_21530
   KEGG R02053

9. Phosphatidylcholine 1-acylhydrolase, EC 3.1.1.32
   H(+) + 2-acylglycerophosphocholine + fatty acid anion ⇌ H(+) + a 1,2-diacyl-sn-glycero-3-phosphocholine + H2O  (intracellular)
   Genes: Q7S_21530
   KEGG R01314, R01316

10. Phosphatidylcholine 2-acylhydrolase, EC 3.1.1.4
   H(+) + fatty acid anion + 1-acylglycerophosphocholine ⇌ H(+) + a 1,2-diacyl-sn-glycero-3-phosphocholine + H2O  (intracellular)
   Genes: Q7S_21530
   KEGG R01313, R01315

11. Phosphatidylserine 1-acylhydrolase, EC 3.1.1.32
   H2O + 3-sn-phosphatidyl-L-serine ⇌ 2-acyl-sn-glycero-3-phosphoserine + fatty acid anion  (intracellular)
   Genes: Q7S_21530
   KEGG R04034

12. Phosphatidylethanolamine 1-acylhydrolase, EC 3.1.1.32
   H2O + sn-glycero-3-phosphoethanolamine zwitterion ⇌ H(+) + fatty acid anion + 2-acyl-sn-glycero-3-phosphoethanolamine  (intracellular)
   Genes: Q7S_21530
   KEGG R02054

13. 1-Acyl-sn-glycero-3-phosphoethanolamine aldehydohydrolase, EC 3.1.1.5
   H2O + 1-acyl-sn-glycero-3-phosphoethanolamine ⇌ H(+) + sn-glycero-3-phosphoethanolamine zwitterion + fatty acid anion  (intracellular)
   Genes: Q7S_21510
   KEGG R03416

14. L-2-Lysophosphatidylethanolamine aldehydohydrolase, EC 3.1.1.5
   H2O + 2-acyl-sn-glycero-3-phosphoethanolamine ⇌ sn-glycero-3-phosphoethanolamine zwitterion + fatty acid anion  (intracellular)
   Genes: Q7S_21510
   KEGG R03417

15. R02744, EC 3.1.1.5
   H2O + 2-acylglycerophosphocholine ⇌ H(+) + L-alpha-glycerophosphocholine + fatty acid anion  (intracellular)
   Genes: Q7S_21510
   KEGG R02744, R02747

16. 1-Acyl-sn-glycero-3-phosphocholine acylhydrolase, EC 3.1.1.4, 3.1.1.5
   H2O + 1-acylglycerophosphocholine ⇌ L-alpha-glycerophosphocholine + fatty acid anion  (intracellular)
   Genes: Q7S_21510
   KEGG R02746, R07291

17. sn-Glycero-3-phosphocholine glycerophosphohydrolase, EC 3.1.4.2, 3.1.4.46
   H2O + L-alpha-glycerophosphocholine ⇌ H(+) + sn-glycerol 3-phosphate(2-) + choline  (intracellular)
   Genes: Q7S_21245
   KEGG R01030

18. sn-Glycerol-3-phosphate:NAD+ 2-oxidoreductase, EC 1.1.1.261, 1.1.1.8, 1.1.1.94
   H(+) + NADH(2-) + glycerone phosphate ⇌ sn-glycerol 3-phosphate(2-) + NAD(+)  (intracellular)
   Genes: Q7S_22000
   KEGG R00842

19. sn-Glycerol-3-phosphate:NADP+ 2-oxidoreductase, EC 1.1.1.261, 1.1.1.94
   H(+) + NADPH + glycerone phosphate ⇌ NADP(+) + sn-glycerol 3-phosphate(2-)  (intracellular)
   Genes: Q7S_22000
   KEGG R00844

20. sn-Glycerol-3-phosphate:(acceptor) 2-oxidoreductase, EC 1.1.5.3, 1.1.99.5
   H(+) + sn-glycerol 3-phosphate(2-) + FAD ⇌ H(+) + FADH2 + glycerone phosphate  (intracellular)
   Genes: Q7S_01040
   KEGG R00848

21. Phosphatidylglycerophosphate phosphohydrolase, EC 3.1.3.27
   H2O + 3-(3-sn-phosphatidyl)-sn-glycerol 1-phosphate ⇌ sn-glycerol 3-phosphate(2-) + phosphate  (intracellular)
   Genes: Q7S_12950 or Q7S_16990
   KEGG R02029

22. CDP-diacylglycerol:sn-glycerol-3-phosphate 3-phosphatidyltransferase, EC 2.7.8.5
   H(+) + CMP + 3-(3-sn-phosphatidyl)-sn-glycerol 1-phosphate ⇌ a CDP-diacylglycerol + sn-glycerol 3-phosphate(2-)  (intracellular)
   Genes: Q7S_15150
   KEGG R01801

23. CDP-diacylglycerol phosphatidylhydrolase, EC 3.6.1.26
   H2O + a CDP-diacylglycerol ⇌ 2 H(+) + a 1,2-diacylglycerol-3-phosphate + CMP  (intracellular)
   Genes: Q7S_00570
   KEGG R01797

24. ATP:1,2-diacylglycerol 3-phosphotransferase, EC 2.7.1.107
   H(+) + a 1,2-diacylglycerol-3-phosphate + ADP ⇌ ATP + 1,2-diacyl-sn-glycerol  (intracellular)
   Genes: Q7S_20805
   KEGG R02240

25. 1,2-diacyl-sn-glycerol 3-phosphate phosphohydrolase, EC 3.1.3.4, 3.1.3.81
   1,2-diacyl-sn-glycerol + phosphate ⇌ a 1,2-diacylglycerol-3-phosphate + H2O  (intracellular)
   Genes: Q7S_20805
   KEGG R02239

26. CTP:1,2-diacyl-sn-glycerol 3-phosphotransferase, EC 2.7.1.174
   H(+) + a 1,2-diacylglycerol-3-phosphate + CDP ⇌ 1,2-diacyl-sn-glycerol + CTP(3-)  (intracellular)
   Genes: Q7S_20805
   KEGG R09944

27. CDP-diacylglycerol:phosphatidylglycerol 3-phosphatidyltransferase, EC 2.7.8.-, 2.7.8.5
   H(+) + CMP + a cardiolipin ⇌ a CDP-diacylglycerol + sn-glycerol 3-phosphate(2-)  (intracellular)
   Genes: Q7S_13110 or Q7S_18020
   KEGG R02030

28. R07390, EC 2.7.8.-
   alditol + a cardiolipin ⇌ 2 sn-glycerol 3-phosphate(2-)  (intracellular)
   Genes: Q7S_13110 or Q7S_18020
   KEGG R07390

29. Phsophatidyl-L-serine carboxy-lyase, EC 4.1.1.65
   H(+) + 3-sn-phosphatidyl-L-serine ⇌ CO(2) + sn-glycero-3-phosphoethanolamine zwitterion  (intracellular)
   Genes: Q7S_02085
   KEGG R02055

30. 2-Acyl-sn-glycero-3-phosphoethanolamine O-acyltransferase, EC 2.3.1.40
   2-acyl-sn-glycero-3-phosphoethanolamine + acyl-[acyl-carrier protein] ⇌ sn-glycero-3-phosphoethanolamine zwitterion + holo-[acyl-carrier protein]  (intracellular)
   Genes: Q7S_03885
   KEGG R04864